Pathway: Metabolic pathways - Siminovitchia fortis (part 2 of 7)
KEGG pathway sfor01100
Organism: Siminovitchia fortis (Prokaryotes > Bacteria > Bacilli > Siminovitchia)
Projected from a reference pathway through KEGG orthologs, so not all of it need apply to this organism.

Menaquinone biosynthesis, chorismate (+ polyprenyl-PP) => menaquinol (module M00116, complete in this genome)
6) 2-Succinylbenzoyl-CoA <=> 1,4-Dihydroxy-2-naphthoyl-CoA. 2-Succinylbenzoyl-CoA <=> 1,4-Dihydroxy-2-naphthoyl-CoA + H2O (R07263, EC 4.1.3.36). Catalysed by naphthoate synthase: menB (QNH23_01875).
7) 1,4-Dihydroxy-2-naphthoyl-CoA <=> 1,4-Dihydroxy-2-naphthoate. 1,4-Dihydroxy-2-naphthoyl-CoA + H2O <=> 1,4-Dihydroxy-2-naphthoate + CoA (R07262, EC 3.1.2.28). Catalysed by 1,4-dihydroxy-2-naphthoyl-CoA hydrolase: QNH23_01595.
8) 1,4-Dihydroxy-2-naphthoate + all-trans-Polyprenyl diphosphate <=> Demethylmenaquinol. all-trans-Polyprenyl diphosphate + 1,4-Dihydroxy-2-naphthoate <=> Demethylmenaquinol + Diphosphate + CO2 (R10757, EC 2.5.1.74). Catalysed by 1,4-dihydroxy-2-naphthoate polyprenyltransferase: QNH23_01855.
9) Demethylmenaquinol <=> Menaquinol. Demethylmenaquinol + S-Adenosyl-L-methionine <=> Menaquinol + S-Adenosyl-L-homocysteine (R09736, EC 2.1.1.163). Catalysed by demethylmenaquinone methyltransferase / 2-methoxy-6-polyprenyl-1,4-benzoquinol methylase: QNH23_05780.

C5 isoprenoid biosynthesis, non-mevalonate pathway (module M00096, complete in this genome)
1) D-Glyceraldehyde 3-phosphate + Pyruvate <=> 1-Deoxy-D-xylulose 5-phosphate. Pyruvate + D-Glyceraldehyde 3-phosphate <=> 1-Deoxy-D-xylulose 5-phosphate + CO2 (R05636, EC 2.2.1.7). Catalysed by 1-deoxy-D-xylulose-5-phosphate synthase: dxs (QNH23_05225).
2) 1-Deoxy-D-xylulose 5-phosphate <=> 2-C-Methyl-D-erythritol 4-phosphate. 2-C-Methyl-D-erythritol 4-phosphate + NADP+ <=> 1-Deoxy-D-xylulose 5-phosphate + NADPH + H+ (R05688, EC 1.1.1.267). Catalysed by 1-deoxy-D-xylulose-5-phosphate reductoisomerase: QNH23_07890.
3) 2-C-Methyl-D-erythritol 4-phosphate <=> 4-(Cytidine 5'-diphospho)-2-C-methyl-D-erythritol. 2-C-Methyl-D-erythritol 4-phosphate + CTP <=> 4-(Cytidine 5'-diphospho)-2-C-methyl-D-erythritol + Diphosphate (R05633, EC 2.7.7.60). Catalysed by 2-C-methyl-D-erythritol 4-phosphate cytidylyltransferase: ispD (QNH23_15610).
4) 4-(Cytidine 5'-diphospho)-2-C-methyl-D-erythritol <=> 2-Phospho-4-(cytidine 5'-diphospho)-2-C-methyl-D-erythritol. 4-(Cytidine 5'-diphospho)-2-C-methyl-D-erythritol + ATP <=> 2-Phospho-4-(cytidine 5'-diphospho)-2-C-methyl-D-erythritol + ADP (R05634, EC 2.7.1.148). Catalysed by 4-diphosphocytidyl-2-C-methyl-D-erythritol kinase: ispE (QNH23_15825).
5) 2-Phospho-4-(cytidine 5'-diphospho)-2-C-methyl-D-erythritol <=> 2-C-Methyl-D-erythritol 2,4-cyclodiphosphate. 2-Phospho-4-(cytidine 5'-diphospho)-2-C-methyl-D-erythritol <=> 2-C-Methyl-D-erythritol 2,4-cyclodiphosphate + CMP (R05637, EC 4.6.1.12). Catalysed by 2-C-methyl-D-erythritol 2,4-cyclodiphosphate synthase: ispF (QNH23_15605).
6) 2-C-Methyl-D-erythritol 2,4-cyclodiphosphate <=> 1-Hydroxy-2-methyl-2-butenyl 4-diphosphate. 2-C-Methyl-D-erythritol 2,4-cyclodiphosphate + 2 Reduced ferredoxin <=> 1-Hydroxy-2-methyl-2-butenyl 4-diphosphate + H2O + 2 Oxidized ferredoxin (R08689, EC 1.17.7.1). Catalysed by (E)-4-hydroxy-3-methylbut-2-enyl-diphosphate synthase: ispG (QNH23_04940). Alternatively: 1-Hydroxy-2-methyl-2-butenyl 4-diphosphate + H2O + Oxidized flavodoxin <=> 2-C-Methyl-D-erythritol 2,4-cyclodiphosphate + Reduced flavodoxin (R10859, EC 1.17.7.3). Catalysed by (E)-4-hydroxy-3-methylbut-2-enyl-diphosphate synthase: ispG.
7) 1-Hydroxy-2-methyl-2-butenyl 4-diphosphate <=> Isopentenyl diphosphate. 1-Hydroxy-2-methyl-2-butenyl 4-diphosphate + 2 Reduced ferredoxin + 2 H+ <=> Isopentenyl diphosphate + 2 Oxidized ferredoxin + H2O (R05884, EC 1.17.7.4). Catalysed by 4-hydroxy-3-methylbut-2-en-1-yl diphosphate reductase: QNH23_04895.
8) Isopentenyl diphosphate <=> Dimethylallyl diphosphate (R01123, EC 5.3.3.2). Catalysed by isopentenyl-diphosphate Delta-isomerase: fni (QNH23_15105).

Heme biosynthesis, bacteria, glutamyl-tRNA => coproporphyrin III => heme (module M00926, complete in this genome)
1) L-Glutamyl-tRNA(Glu) <=> (S)-4-Amino-5-oxopentanoate. L-Glutamyl-tRNA(Glu) + NADPH + H+ <=> (S)-4-Amino-5-oxopentanoate + tRNA(Glu) + NADP+ (R04109, EC 1.2.1.70). Catalysed by glutamyl-tRNA reductase: hemA (QNH23_03610).
2) (S)-4-Amino-5-oxopentanoate <=> 5-Aminolevulinate. 5-Aminolevulinate <=> (S)-4-Amino-5-oxopentanoate (R02272, EC 5.4.3.8). Catalysed by glutamate-1-semialdehyde 2,1-aminomutase: hemL (QNH23_03635), QNH23_17000.
3) 5-Aminolevulinate <=> Porphobilinogen. 2 5-Aminolevulinate <=> Porphobilinogen + 2 H2O (R00036, EC 4.2.1.24). Catalysed by porphobilinogen synthase: hemB (QNH23_03630).
4) Porphobilinogen <=> Hydroxymethylbilane. 4 Porphobilinogen + H2O <=> Hydroxymethylbilane + 4 Ammonia (R00084, EC 2.5.1.61). Catalysed by hydroxymethylbilane synthase: hemC (QNH23_03620).
5) Hydroxymethylbilane <=> Uroporphyrinogen III. Hydroxymethylbilane <=> Uroporphyrinogen III + H2O (R03165, EC 4.2.1.75). Catalysed by uroporphyrinogen-III synthase: QNH23_03625.
6) Uroporphyrinogen III <=> Coproporphyrinogen III. Uroporphyrinogen III <=> Coproporphyrinogen III + 4 CO2 (R03197, EC 4.1.1.37). Catalysed by uroporphyrinogen decarboxylase: hemE (QNH23_09750).
7) Coproporphyrinogen III <=> Coproporphyrin III. Coproporphyrinogen III + 3 Oxygen <=> Coproporphyrin III + 3 Hydrogen peroxide (R04178, EC 1.3.3.15). Catalysed by protoporphyrinogen/coproporphyrinogen III oxidase: hemY (QNH23_09740).
8) Coproporphyrin III <=> Fe-coproporphyrin III. Fe-coproporphyrin III + 2 H+ <=> Coproporphyrin III + Fe2+ (R11329, EC 4.99.1.9). Catalysed by protoporphyrin/coproporphyrin ferrochelatase: hemH (QNH23_09745).
9) Fe-coproporphyrin III <=> Heme. Fe-coproporphyrin III + 2 Hydrogen peroxide <=> Heme + 2 CO2 + 4 H2O (R11522, EC 1.3.98.5). Catalysed by hydrogen peroxide-dependent heme synthase: QNH23_17610.

Deoxyribonucleotide biosynthesis, ADP/GDP/CDP/UDP => dATP/dGTP/dCTP/dUTP (module M00053, complete in this genome)
1) ADP <=> dADP. dADP + Thioredoxin disulfide + H2O <=> Thioredoxin + ADP (R02017, EC 1.17.4.1). Catalysed by ribonucleoside-diphosphate reductase alpha chain: QNH23_05100, QNH23_06675; ribonucleoside-diphosphate reductase beta chain: QNH23_06665.
2) dADP <=> dATP. ATP + dADP <=> ADP + dATP (R01137, EC 2.7.4.6). Catalysed by nucleoside-diphosphate kinase: ndk (QNH23_05790).
3) New starting compound: GDP <=> dGDP. dGDP + Thioredoxin disulfide + H2O <=> GDP + Thioredoxin (R02019, EC 1.17.4.1). Catalysed by ribonucleoside-diphosphate reductase alpha chain: QNH23_05100, QNH23_06675; ribonucleoside-diphosphate reductase beta chain: QNH23_06665.
4) dGDP <=> dGTP. ATP + dGDP <=> ADP + dGTP (R01857, EC 2.7.4.6). Catalysed by nucleoside-diphosphate kinase: ndk.
5) New starting compound: CDP <=> dCDP. dCDP + Thioredoxin disulfide + H2O <=> Thioredoxin + CDP (R02024, EC 1.17.4.1). Catalysed by ribonucleoside-diphosphate reductase alpha chain: QNH23_05100, QNH23_06675; ribonucleoside-diphosphate reductase beta chain: QNH23_06665.
6) dCDP <=> dCTP. ATP + dCDP <=> ADP + dCTP (R02326, EC 2.7.4.6). Catalysed by nucleoside-diphosphate kinase: ndk.
7) New starting compound: UDP <=> dUDP. dUDP + Thioredoxin disulfide + H2O <=> Thioredoxin + UDP (R02018, EC 1.17.4.1). Catalysed by ribonucleoside-diphosphate reductase alpha chain: QNH23_05100, QNH23_06675; ribonucleoside-diphosphate reductase beta chain: QNH23_06665.
8) dUDP <=> dUTP. ATP + dUDP <=> ADP + dUTP (R02331, EC 2.7.4.6). Catalysed by nucleoside-diphosphate kinase: ndk.

Siroheme biosynthesis, glutamyl-tRNA => siroheme (module M00846, complete in this genome)
1) L-Glutamyl-tRNA(Glu) <=> (S)-4-Amino-5-oxopentanoate. Reaction R04109 (hemA), as in step 1 of module M00926.
2) (S)-4-Amino-5-oxopentanoate <=> 5-Aminolevulinate. Reaction R02272 (hemL, QNH23_17000), as in step 2 of module M00926.
3) 5-Aminolevulinate <=> Porphobilinogen. Reaction R00036 (hemB), as in step 3 of module M00926.
4) Porphobilinogen <=> Hydroxymethylbilane. Reaction R00084 (hemC), as in step 4 of module M00926.
5) Hydroxymethylbilane <=> Uroporphyrinogen III. Reaction R03165 (QNH23_03625), as in step 5 of module M00926.
6) Uroporphyrinogen III <=> Precorrin 2. 2 S-Adenosyl-L-methionine + Uroporphyrinogen III <=> 2 S-Adenosyl-L-homocysteine + Precorrin 2 (R03194, EC 2.1.1.107). Catalysed by uroporphyrin-III C-methyltransferase: cobA (QNH23_17370).
7) Precorrin 2 <=> Sirohydrochlorin. Precorrin 2 + NAD+ <=> Sirohydrochlorin + NADH + H+ (R03947, EC 1.3.1.76). Catalysed by precorrin-2 dehydrogenase: QNH23_17380.
8) Sirohydrochlorin <=> Siroheme. Siroheme + 2 H+ <=> Fe2+ + Sirohydrochlorin (R02864, EC 4.99.1.4). Catalysed by sirohydrochlorin ferrochelatase: QNH23_17375.

Lysine biosynthesis, DAP dehydrogenase pathway, aspartate => lysine (module M00526, complete in this genome)
1) L-Aspartate <=> 4-Phospho-L-aspartate. Reaction R00480 (QNH23_03080, dapG), as in step 1 of module M00017.
2) 4-Phospho-L-aspartate <=> L-Aspartate 4-semialdehyde. Reaction R02291 (asd), as in step 2 of module M00017.
3) L-Aspartate 4-semialdehyde <=> (2S,4S)-4-Hydroxy-2,3,4,5-tetrahydrodipicolinate. L-Aspartate 4-semialdehyde + Pyruvate <=> (2S,4S)-4-Hydroxy-2,3,4,5-tetrahydrodipicolinate + H2O (R10147, EC 4.3.3.7). Catalysed by 4-hydroxy-tetrahydrodipicolinate synthase: dapA (QNH23_07775), dapA (QNH23_12880), hpaI (QNH23_14335).
4) (2S,4S)-4-Hydroxy-2,3,4,5-tetrahydrodipicolinate <=> 2,3,4,5-Tetrahydrodipicolinate. 2,3,4,5-Tetrahydrodipicolinate + NAD+ + H2O <=> (2S,4S)-4-Hydroxy-2,3,4,5-tetrahydrodipicolinate + NADH + H+ (R04198, EC 1.17.1.8). Catalysed by 4-hydroxy-tetrahydrodipicolinate reductase: dapB (QNH23_05860). Alternatively: 2,3,4,5-Tetrahydrodipicolinate + NADP+ + H2O <=> (2S,4S)-4-Hydroxy-2,3,4,5-tetrahydrodipicolinate + NADPH + H+ (R04199, EC 1.17.1.8). Catalysed by 4-hydroxy-tetrahydrodipicolinate reductase: dapB.
5) 2,3,4,5-Tetrahydrodipicolinate <=> L-2-Amino-6-oxoheptanedioate. L-2-Amino-6-oxoheptanedioate <=> 2,3,4,5-Tetrahydrodipicolinate + H2O (R04336). Non-enzymatic.
6) L-2-Amino-6-oxoheptanedioate <=> meso-2,6-Diaminoheptanedioate. meso-2,6-Diaminoheptanedioate + NADP+ + H2O <=> L-2-Amino-6-oxoheptanedioate + Ammonia + NADPH + H+ (R02755, EC 1.4.1.16). Catalysed by diaminopimelate dehydrogenase: QNH23_09020.
7) meso-2,6-Diaminoheptanedioate <=> L-Lysine. meso-2,6-Diaminoheptanedioate <=> L-Lysine + CO2 (R00451, EC 4.1.1.20). Catalysed by diaminopimelate decarboxylase: lysA (QNH23_05540), QNH23_11190.

Shikimate pathway, phosphoenolpyruvate + erythrose-4P => chorismate (module M00022, complete in this genome)
1) Phosphoenolpyruvate + D-Erythrose 4-phosphate <=> 2-Dehydro-3-deoxy-D-arabino-heptonate 7-phosphate. Phosphoenolpyruvate + D-Erythrose 4-phosphate + H2O <=> 2-Dehydro-3-deoxy-D-arabino-heptonate 7-phosphate + Orthophosphate (R01826, EC 2.5.1.54). Catalysed by 3-deoxy-7-phosphoheptulonate synthase / chorismate mutase: QNH23_05985.
2) 2-Dehydro-3-deoxy-D-arabino-heptonate 7-phosphate <=> 3-Dehydroquinate. 2-Dehydro-3-deoxy-D-arabino-heptonate 7-phosphate <=> 3-Dehydroquinate + Orthophosphate (R03083, EC 4.2.3.4). Catalysed by 3-dehydroquinate synthase: aroB (QNH23_05795).
3) 3-Dehydroquinate <=> 3-Dehydroshikimate. 3-Dehydroquinate <=> 3-Dehydroshikimate + H2O (R03084, EC 4.2.1.10). Catalysed by 3-dehydroquinate dehydratase I: aroD (QNH23_05130).
4) 3-Dehydroshikimate <=> Shikimate. Shikimate + NADP+ <=> 3-Dehydroshikimate + NADPH + H+ (R02413, EC 1.1.1.25). Catalysed by shikimate dehydrogenase: aroE (QNH23_04625).
5) Shikimate <=> Shikimate 3-phosphate. ATP + Shikimate <=> ADP + Shikimate 3-phosphate (R02412, EC 2.7.1.71). Catalysed by shikimate kinase: QNH23_05135.
6) Shikimate 3-phosphate <=> 5-O-(1-Carboxyvinyl)-3-phosphoshikimate. Phosphoenolpyruvate + Shikimate 3-phosphate <=> Orthophosphate + 5-O-(1-Carboxyvinyl)-3-phosphoshikimate (R03460, EC 2.5.1.19). Catalysed by 3-phosphoshikimate 1-carboxyvinyltransferase: aroA (QNH23_06005).
7) 5-O-(1-Carboxyvinyl)-3-phosphoshikimate <=> Chorismate. 5-O-(1-Carboxyvinyl)-3-phosphoshikimate <=> Chorismate + Orthophosphate (R01714, EC 4.2.3.5). Catalysed by chorismate synthase: aroC (QNH23_05990).

UDP-MurNAc biosynthesis, Fru-6P => UDP-MurNAc (module M00995, complete in this genome)
1) D-Fructose 6-phosphate <=> D-Glucosamine 6-phosphate. L-Glutamine + D-Fructose 6-phosphate <=> L-Glutamate + D-Glucosamine 6-phosphate (R00768, EC 2.6.1.16). Catalysed by glutamine---fructose-6-phosphate transaminase (isomerizing): glmS (QNH23_03785).
2) D-Glucosamine 6-phosphate <=> alpha-D-Glucosamine 1-phosphate. alpha-D-Glucosamine 1-phosphate <=> D-Glucosamine 6-phosphate (R02060, EC 5.4.2.10). Catalysed by phosphoglucosamine mutase: glmM (QNH23_14810).
3) alpha-D-Glucosamine 1-phosphate <=> N-Acetyl-alpha-D-glucosamine 1-phosphate. Acetyl-CoA + alpha-D-Glucosamine 1-phosphate <=> CoA + N-Acetyl-alpha-D-glucosamine 1-phosphate (R05332, EC 2.3.1.157). Catalysed by bifunctional UDP-N-acetylglucosamine pyrophosphorylase / glucosamine-1-phosphate N-acetyltransferase: glmU (QNH23_15805).
4) N-Acetyl-alpha-D-glucosamine 1-phosphate <=> UDP-N-acetyl-alpha-D-glucosamine. UTP + N-Acetyl-alpha-D-glucosamine 1-phosphate <=> Diphosphate + UDP-N-acetyl-alpha-D-glucosamine (R00416, EC 2.7.7.23). Catalysed by bifunctional UDP-N-acetylglucosamine pyrophosphorylase / glucosamine-1-phosphate N-acetyltransferase: glmU.
5) UDP-N-acetyl-alpha-D-glucosamine <=> UDP-N-acetyl-3-(1-carboxyvinyl)-D-glucosamine. Phosphoenolpyruvate + UDP-N-acetyl-alpha-D-glucosamine <=> UDP-N-acetyl-3-(1-carboxyvinyl)-D-glucosamine + Orthophosphate (R00660, EC 2.5.1.7). Catalysed by UDP-N-acetylglucosamine 1-carboxyvinyltransferase: QNH23_17785, murA (QNH23_17925).
6) UDP-N-acetyl-3-(1-carboxyvinyl)-D-glucosamine <=> UDP-N-acetylmuramate. UDP-N-acetylmuramate + NAD+ <=> UDP-N-acetyl-3-(1-carboxyvinyl)-D-glucosamine + NADH + H+ (R03191, EC 1.3.1.98). Catalysed by UDP-N-acetylmuramate dehydrogenase: murB (QNH23_08460). Alternatively: UDP-N-acetylmuramate + NADP+ <=> UDP-N-acetyl-3-(1-carboxyvinyl)-D-glucosamine + NADPH + H+ (R03192, EC 1.3.1.98). Catalysed by UDP-N-acetylmuramate dehydrogenase: murB.

Ornithine biosynthesis, glutamate => ornithine (module M00028, complete in this genome)
1) L-Glutamate <=> N-Acetyl-L-glutamate. Acetyl-CoA + L-Glutamate <=> CoA + N-Acetyl-L-glutamate (R00259, EC 2.3.1.1). Catalysed by amino-acid N-acetyltransferase: QNH23_12345; glutamate N-acetyltransferase / amino-acid N-acetyltransferase: argJ (QNH23_12350).
2) N-Acetyl-L-glutamate <=> N-Acetyl-L-glutamate 5-phosphate. ATP + N-Acetyl-L-glutamate <=> ADP + N-Acetyl-L-glutamate 5-phosphate (R02649, EC 2.7.2.8). Catalysed by acetylglutamate kinase: argB (QNH23_07125).
3) N-Acetyl-L-glutamate 5-phosphate <=> N-Acetyl-L-glutamate 5-semialdehyde. N-Acetyl-L-glutamate 5-semialdehyde + Orthophosphate + NADP+ <=> N-Acetyl-L-glutamate 5-phosphate + NADPH + H+ (R03443, EC 1.2.1.38). Catalysed by N-acetyl-gamma-glutamyl-phosphate reductase: argC (QNH23_07130).
4) N-Acetyl-L-glutamate 5-semialdehyde <=> N-Acetylornithine. N-Acetylornithine + 2-Oxoglutarate <=> N-Acetyl-L-glutamate 5-semialdehyde + L-Glutamate (R02283, EC 2.6.1.11). Catalysed by acetylornithine/N-succinyldiaminopimelate aminotransferase: QNH23_07120.
5) N-Acetylornithine <=> L-Ornithine. N-Acetylornithine + H2O <=> Acetate + L-Ornithine (R00669, EC 3.5.1.16). Catalysed by acetylornithine deacetylase: QNH23_07135, QNH23_08820, QNH23_13900, QNH23_16910. Alternatively: N-Acetylornithine + L-Glutamate <=> L-Ornithine + N-Acetyl-L-glutamate (R02282, EC 2.3.1.35). Catalysed by glutamate N-acetyltransferase / amino-acid N-acetyltransferase: argJ.

Glyoxylate cycle (module M00012, complete in this genome)
1) Acetyl-CoA + Oxaloacetate <=> Citrate. Reaction R00351 (citZ), as in step 1 of module M00009.
2) Citrate <=> cis-Aconitate. Reaction R01325 (QNH23_04295, acnA), as in step 2 of module M00009.
3) cis-Aconitate <=> Isocitrate. Reaction R01900 (QNH23_04295, acnA), as in step 2 of module M00009.
4) Isocitrate <=> Glyoxylate. Isocitrate <=> Succinate + Glyoxylate (R00479, EC 4.1.3.1). Catalysed by isocitrate/methylisocitrate lyase: aceA (QNH23_09950).
5) Acetyl-CoA + Glyoxylate <=> (S)-Malate. (S)-Malate + CoA <=> Acetyl-CoA + H2O + Glyoxylate (R00472, EC 2.3.3.9). Catalysed by malate synthase: QNH23_09960.
6) (S)-Malate <=> Oxaloacetate. Reaction R00342 (mdh), as in step 10 of module M00009.

Guanine ribonucleotide biosynthesis, IMP => GDP,GTP (module M00050, complete in this genome)
1) IMP <=> Xanthosine 5'-phosphate. IMP + NAD+ + H2O <=> Xanthosine 5'-phosphate + NADH + H+ (R01130, EC 1.1.1.205). Catalysed by IMP dehydrogenase: guaB (QNH23_15990).
2) Xanthosine 5'-phosphate <=> GMP. ATP + Xanthosine 5'-phosphate + Ammonia <=> AMP + Diphosphate + GMP (R01230, EC 6.3.5.2). Catalysed by GMP synthase (glutamine-hydrolysing): guaA (QNH23_12245). Alternatively: ATP + Xanthosine 5'-phosphate + L-Glutamine + H2O <=> AMP + Diphosphate + GMP + L-Glutamate (R01231, EC 6.3.5.2). Catalysed by GMP synthase (glutamine-hydrolysing): guaA.
3) GMP <=> GDP. ATP + GMP <=> ADP + GDP (R00332, EC 2.7.4.8). Catalysed by guanylate kinase: gmk (QNH23_08295).
4) GDP <=> GTP. ATP + GDP <=> ADP + GTP (R00330, EC 2.7.4.6). Catalysed by nucleoside-diphosphate kinase: ndk.

Pyrimidine ribonucleotide biosynthesis, UMP => UDP/UTP,CDP/CTP (module M00052, complete in this genome)
1) UMP <=> UDP. ATP + UMP <=> ADP + UDP (R00158, EC 2.7.4.22). Catalysed by uridylate kinase: pyrH (QNH23_07910).
2) UDP <=> UTP. ATP + UDP <=> ADP + UTP (R00156, EC 2.7.4.6). Catalysed by nucleoside-diphosphate kinase: ndk.
3) UTP <=> CTP. ATP + UTP + Ammonia <=> ADP + Orthophosphate + CTP (R00571, EC 6.3.4.2). Catalysed by CTP synthase: QNH23_17760. Alternatively: ATP + UTP + L-Glutamine + H2O <=> ADP + Orthophosphate + CTP + L-Glutamate (R00573, EC 6.3.4.2). Catalysed by CTP synthase: QNH23_17760.
4) CTP <=> CDP. ATP + CDP <=> ADP + CTP (R00570, EC 2.7.4.6). Catalysed by nucleoside-diphosphate kinase: ndk.

Ectoine biosynthesis, aspartate => ectoine (module M00033, complete in this genome)
1) L-Aspartate <=> 4-Phospho-L-aspartate. Reaction R00480 (QNH23_03080, dapG), as in step 1 of module M00017.
2) 4-Phospho-L-aspartate <=> L-Aspartate 4-semialdehyde. Reaction R02291 (asd), as in step 2 of module M00017.
3) L-Aspartate 4-semialdehyde <=> L-2,4-Diaminobutanoate. L-Glutamate + L-Aspartate 4-semialdehyde <=> 2-Oxoglutarate + L-2,4-Diaminobutanoate (R06977, EC 2.6.1.76). Catalysed by diaminobutyrate-2-oxoglutarate transaminase: ectB (QNH23_16935).
4) L-2,4-Diaminobutanoate <=> N(gamma)-Acetyldiaminobutyrate. L-2,4-Diaminobutanoate + Acetyl-CoA <=> N(gamma)-Acetyldiaminobutyrate + CoA (R06978, EC 2.3.1.178). Catalysed by L-2,4-diaminobutyric acid acetyltransferase: ectA (QNH23_16940).
5) N(gamma)-Acetyldiaminobutyrate <=> Ectoine. N(gamma)-Acetyldiaminobutyrate <=> H2O + Ectoine (R06979, EC 4.2.1.108). Catalysed by L-ectoine synthase: QNH23_16930.

NAD biosynthesis, aspartate => quinolinate => NAD (module M00115, complete in this genome)
1) L-Aspartate <=> Iminoaspartate. L-Aspartate + Oxygen <=> Iminoaspartate + Hydrogen peroxide (R00481, EC 1.4.3.16). Catalysed by L-aspartate oxidase: nadB (QNH23_14255).
2) Iminoaspartate <=> Quinolinate. Quinolinate + 2 H2O + Orthophosphate <=> Iminoaspartate + Glycerone phosphate (R04292, EC 2.5.1.72). Catalysed by quinolinate synthase: nadA (QNH23_14245).
3) Quinolinate <=> Nicotinate D-ribonucleotide. Nicotinate D-ribonucleotide + Diphosphate + CO2 <=> Quinolinate + 5-Phospho-alpha-D-ribose 1-diphosphate (R03348, EC 2.4.2.19). Catalysed by nicotinate-nucleotide pyrophosphorylase (carboxylating): nadC (QNH23_14250).
4) Nicotinate D-ribonucleotide <=> Deamino-NAD+. ATP + Nicotinate D-ribonucleotide <=> Diphosphate + Deamino-NAD+ (R03005, EC 2.7.7.18). Catalysed by nicotinate-nucleotide adenylyltransferase: QNH23_04635.
5) Deamino-NAD+ <=> NAD+. ATP + Deamino-NAD+ + Ammonia <=> AMP + Diphosphate + NAD+ (R00189, EC 6.3.1.5). Catalysed by NAD+ synthase: nadE (QNH23_12280).

Pentose phosphate pathway, non-oxidative phase, fructose-6P => ribose-5P (module M00007, complete in this genome)
1) D-Fructose 6-phosphate + D-Glyceraldehyde 3-phosphate <=> D-Erythrose 4-phosphate + D-Xylulose 5-phosphate (R01067, EC 2.2.1.1). Catalysed by transketolase: tkt (QNH23_07515).
2) D-Erythrose 4-phosphate + D-Fructose 6-phosphate <=> Sedoheptulose 7-phosphate + D-Glyceraldehyde 3-phosphate. Sedoheptulose 7-phosphate + D-Glyceraldehyde 3-phosphate <=> D-Erythrose 4-phosphate + D-Fructose 6-phosphate (R08575, EC 2.2.1.2). Catalysed by transaldolase: fsa (QNH23_17780).
3) Sedoheptulose 7-phosphate + D-Glyceraldehyde 3-phosphate <=> D-Ribose 5-phosphate + D-Xylulose 5-phosphate (R01641, EC 2.2.1.1). Catalysed by transketolase: tkt.
4) D-Xylulose 5-phosphate <=> D-Ribulose 5-phosphate. D-Ribulose 5-phosphate <=> D-Xylulose 5-phosphate (R01529, EC 5.1.3.1). Catalysed by ribulose-phosphate 3-epimerase: rpe (QNH23_08245), rpe (QNH23_13990).
5) D-Ribulose 5-phosphate <=> D-Ribose 5-phosphate. D-Ribose 5-phosphate <=> D-Ribulose 5-phosphate (R01056, EC 5.3.1.6). Catalysed by ribose 5-phosphate isomerase B: rpiB (QNH23_17840).

Coenzyme A biosynthesis, pantothenate => CoA (module M00120, complete in this genome)
1) Pantothenate <=> D-4'-Phosphopantothenate. ATP + Pantothenate <=> ADP + D-4'-Phosphopantothenate (R03018, EC 2.7.1.33). Catalysed by type III pantothenate kinase: QNH23_15700.
2) D-4'-Phosphopantothenate <=> (R)-4'-Phosphopantothenoyl-L-cysteine. CTP + D-4'-Phosphopantothenate + L-Cysteine <=> CMP + Diphosphate + (R)-4'-Phosphopantothenoyl-L-cysteine (R04231, EC 6.3.2.5). Catalysed by phosphopantothenoylcysteine decarboxylase / phosphopantothenate---cysteine ligase: coaBC (QNH23_08285).
3) (R)-4'-Phosphopantothenoyl-L-cysteine <=> Pantetheine 4'-phosphate. (R)-4'-Phosphopantothenoyl-L-cysteine <=> Pantetheine 4'-phosphate + CO2 (R03269, EC 4.1.1.36). Catalysed by phosphopantothenoylcysteine decarboxylase / phosphopantothenate---cysteine ligase: coaBC.
4) Pantetheine 4'-phosphate <=> Dephospho-CoA. ATP + Pantetheine 4'-phosphate <=> Diphosphate + Dephospho-CoA (R03035, EC 2.7.7.3). Catalysed by pantetheine-phosphate adenylyltransferase: coaD (QNH23_08595).
5) Dephospho-CoA <=> CoA. ATP + Dephospho-CoA <=> ADP + CoA (R00130, EC 2.7.1.24). Catalysed by dephospho-CoA kinase: coaE (QNH23_02885).

Molybdenum cofactor biosynthesis, GTP => molybdenum cofactor (module M00880, complete in this genome)
1) GTP <=> (8S)-3',8-Cyclo-7,8-dihydroguanosine 5'-triphosphate. GTP + S-Adenosyl-L-methionine + Reduced acceptor <=> (8S)-3',8-Cyclo-7,8-dihydroguanosine 5'-triphosphate + 5'-Deoxyadenosine + L-Methionine + Acceptor (R09394, EC 4.1.99.22). Catalysed by GTP 3',8-cyclase: moaA (QNH23_06715).
2) (8S)-3',8-Cyclo-7,8-dihydroguanosine 5'-triphosphate <=> Precursor Z. (8S)-3',8-Cyclo-7,8-dihydroguanosine 5'-triphosphate + H2O <=> Precursor Z + Diphosphate (R11372, EC 4.6.1.17). Catalysed by cyclic pyranopterin monophosphate synthase: moaC (QNH23_13520).
3) Precursor Z <=> Molybdopterin. Precursor Z + 2 Thiocarboxy-[sulfur-carrier protein] <=> Molybdopterin + 2 Sulfur-carrier protein (R09395, EC 2.8.1.12). Catalysed by molybdopterin synthase catalytic subunit: QNH23_17550.
4) Molybdopterin <=> Adenylated molybdopterin. ATP + Molybdopterin <=> Diphosphate + Adenylated molybdopterin (R09726, EC 2.7.7.75). Catalysed by molybdopterin adenylyltransferase: QNH23_02625.
5) Adenylated molybdopterin <=> Molybdoenzyme molybdenum cofactor. Adenylated molybdopterin + Molybdate <=> Molybdoenzyme molybdenum cofactor + AMP + H2O (R09735, EC 2.10.1.1). Catalysed by molybdopterin molybdotransferase: QNH23_06720.

GABA (gamma-Aminobutyrate) shunt (module M00027, complete in this genome)
1) L-Glutamate <=> 4-Aminobutanoate. L-Glutamate <=> 4-Aminobutanoate + CO2 (R00261, EC 4.1.1.15). Catalysed by glutamate decarboxylase: QNH23_11460.
2) 4-Aminobutanoate <=> Succinate semialdehyde. 4-Aminobutanoate + 2-Oxoglutarate <=> Succinate semialdehyde + L-Glutamate (R01648, EC 2.6.1.19). Catalysed by 4-aminobutyrate aminotransferase / (S)-3-amino-2-methylpropionate transaminase / 5-aminovalerate transaminase: gabT (QNH23_12340).
3) Succinate semialdehyde <=> Succinate. Succinate semialdehyde + NAD+ + H2O <=> Succinate + NADH + H+ (R00713, EC 1.2.1.16). Catalysed by succinate-semialdehyde dehydrogenase / glutarate-semialdehyde dehydrogenase: QNH23_11065, QNH23_17090, QNH23_18200. Alternatively: Succinate semialdehyde + NADP+ + H2O <=> Succinate + NADPH + H+ (R00714, EC 1.2.1.16, 1.2.1.79). Catalysed by succinate-semialdehyde dehydrogenase / glutarate-semialdehyde dehydrogenase: QNH23_11065, QNH23_17090, QNH23_18200.

Adenine ribonucleotide biosynthesis, IMP => ADP,ATP (module M00049, complete in this genome)
1) IMP <=> N6-(1,2-Dicarboxyethyl)-AMP. GTP + IMP + L-Aspartate <=> GDP + Orthophosphate + N6-(1,2-Dicarboxyethyl)-AMP (R01135, EC 6.3.4.4). Catalysed by adenylosuccinate synthase: QNH23_16195.
2) N6-(1,2-Dicarboxyethyl)-AMP <=> AMP. N6-(1,2-Dicarboxyethyl)-AMP <=> Fumarate + AMP (R01083, EC 4.3.2.2). Catalysed by adenylosuccinate lyase: purB.
3) AMP <=> ADP. ATP + AMP <=> 2 ADP (R00127, EC 2.7.4.3). Catalysed by adenylate kinase: QNH23_15365.
4) ADP <=> ATP. ATP + NDP <=> ADP + Nucleoside triphosphate (R00331, EC 2.7.4.6). Catalysed by nucleoside-diphosphate kinase: ndk.

C1-unit interconversion, prokaryotes (module M00140, complete in this genome)
1) Tetrahydrofolate <=> 5,10-Methylenetetrahydrofolate. 5,10-Methylenetetrahydrofolate + Glycine + H2O <=> Tetrahydrofolate + L-Serine (R00945, EC 2.1.2.1). Catalysed by glycine hydroxymethyltransferase: glyA (QNH23_02030), glyA (QNH23_17850).
2) 5,10-Methylenetetrahydrofolate <=> 5,10-Methenyltetrahydrofolate. 5,10-Methylenetetrahydrofolate + NADP+ <=> 5,10-Methenyltetrahydrofolate + NADPH (R01220, EC 1.5.1.5). Catalysed by methylenetetrahydrofolate dehydrogenase (NADP+) / methenyltetrahydrofolate cyclohydrolase: folD (QNH23_05200).
3) 5,10-Methenyltetrahydrofolate <=> 10-Formyltetrahydrofolate. 5,10-Methenyltetrahydrofolate + H2O <=> 10-Formyltetrahydrofolate + H+ (R01655, EC 3.5.4.9). Catalysed by methylenetetrahydrofolate dehydrogenase (NADP+) / methenyltetrahydrofolate cyclohydrolase: folD.
4) 10-Formyltetrahydrofolate <=> Tetrahydrofolate. Tetrahydrofolate + Formate + ATP <=> ADP + Orthophosphate + 10-Formyltetrahydrofolate (R00943, EC 6.3.4.3). Catalysed by formate--tetrahydrofolate ligase: QNH23_06060.

Histidine degradation, histidine => N-formiminoglutamate => glutamate (module M00045, complete in this genome)
1) L-Histidine <=> Urocanate. L-Histidine <=> Urocanate + Ammonia (R01168, EC 4.3.1.3). Catalysed by histidine ammonia-lyase: hutH (QNH23_03385).
2) Urocanate <=> 4-Imidazolone-5-propanoate. 4-Imidazolone-5-propanoate <=> Urocanate + H2O (R02914, EC 4.2.1.49). Catalysed by urocanate hydratase: hutU (QNH23_10590).
3) 4-Imidazolone-5-propanoate <=> N-Formimino-L-glutamate. 4-Imidazolone-5-propanoate + H2O <=> N-Formimino-L-glutamate (R02288, EC 3.5.2.7). Catalysed by imidazolonepropionase: hutI (QNH23_10585).
4) N-Formimino-L-glutamate <=> N-Formyl-L-glutamate. Reaction R02286. No gene is listed for this step.
5) N-Formyl-L-glutamate <=> L-Glutamate. Reaction R00525. No gene is listed for this step.
- Alternative to steps 4-5: N-Formimino-L-glutamate <=> L-Glutamate. N-Formimino-L-glutamate + H2O <=> L-Glutamate + Formamide (R02285, EC 3.5.3.8). Catalysed by formiminoglutamase: QNH23_10580.

Assimilatory sulfate reduction, sulfate => H2S (module M00176, complete in this genome)
1) Sulfate <=> Adenylyl sulfate. ATP + Sulfate <=> Diphosphate + Adenylyl sulfate (R00529, EC 2.7.7.4). Catalysed by sulfate adenylyltransferase: sat (QNH23_04125), QNH23_07040, sat (QNH23_17365).
2) Adenylyl sulfate <=> 3'-Phosphoadenylyl sulfate. ATP + Adenylyl sulfate <=> ADP + 3'-Phosphoadenylyl sulfate (R00509, EC 2.7.1.25). Catalysed by adenylylsulfate kinase: cysC (QNH23_04130), cysC (QNH23_17355).
3) 3'-Phosphoadenylyl sulfate <=> Sulfite. Thioredoxin + 3'-Phosphoadenylyl sulfate <=> Thioredoxin disulfide + Sulfite + Adenosine 3',5'-bisphosphate (R02021, EC 1.8.4.8). Catalysed by phosphoadenosine phosphosulfate reductase: QNH23_04120, QNH23_17360.
4) Sulfite <=> Hydrogen sulfide. Hydrogen sulfide + 3 NADP+ + 3 H2O <=> Sulfite + 3 NADPH + 3 H+ (R00858, EC 1.8.1.2). Catalysed by sulfite reductase (NADPH) flavoprotein alpha-component: QNH23_17390; sulfite reductase (NADPH) hemoprotein beta-component: cysI (QNH23_17395).

Betaine biosynthesis, choline => betaine (module M00555, complete in this genome)
1) Choline <=> Betaine aldehyde. Choline + NAD+ <=> Betaine aldehyde + NADH + H+ (R08557, EC 1.1.1.1). Catalysed by choline dehydrogenase: QNH23_12550. Alternatively: Choline + NADP+ <=> Betaine aldehyde + NADPH + H+ (R08558, EC 1.1.1.1). Catalysed by choline dehydrogenase: QNH23_12550.
2) Betaine aldehyde <=> Betaine. Betaine aldehyde + NAD+ + H2O <=> Betaine + NADH + 2 H+ (R02565, EC 1.2.1.8). Catalysed by betaine-aldehyde dehydrogenase: QNH23_01335. Alternatively: Betaine aldehyde + NADP+ + H2O <=> Betaine + NADPH + 2 H+ (R02566, EC 1.2.1.8). Catalysed by betaine-aldehyde dehydrogenase: QNH23_01335.

Glycine cleavage system (module M00621, complete in this genome)
1) Glycine + Lipoylprotein <=> [Protein]-S8-aminomethyldihydrolipoyllysine + CO2 (R03425, EC 1.4.4.2). Catalysed by glycine cleavage system P protein (glycine dehydrogenase) subunit 1: gcvPA (QNH23_05085); glycine cleavage system P protein (glycine dehydrogenase) subunit 2: gcvPB (QNH23_05090).
2) [Protein]-S8-aminomethyldihydrolipoyllysine + Tetrahydrofolate <=> Dihydrolipoylprotein + 5,10-Methylenetetrahydrofolate + Ammonia (R04125, EC 2.1.2.10). Catalysed by glycine cleavage system T protein (aminomethyltransferase): gcvT (QNH23_05080).
3) Dihydrolipoylprotein <=> Lipoylprotein. Dihydrolipoylprotein + NAD+ <=> Lipoylprotein + NADH + H+ (R03815, EC 1.8.1.4). Catalysed by dihydrolipoyl dehydrogenase: lpdA.
4) From the substrate of step 2: Glycine + Tetrahydrofolate <=> Ammonia + 5,10-Methylenetetrahydrofolate. Glycine + Tetrahydrofolate + NAD+ <=> 5,10-Methylenetetrahydrofolate + Ammonia + CO2 + NADH + H+ (R01221, EC 1.4.1.27). Catalysed by glycine cleavage system P protein (glycine dehydrogenase) subunit 1: gcvPA; glycine cleavage system P protein (glycine dehydrogenase) subunit 2: gcvPB; dihydrolipoyl dehydrogenase: lpdA; glycine cleavage system T protein (aminomethyltransferase): gcvT; glycine cleavage system H protein: gcvH (QNH23_01410).
